KBase model GCF_000818035.1: Histidine metabolism
Organism: Neisseria elongata subsp. glycolytica ATCC 29315
11 reactions and 12 genes.
The model file names no subsystems; reactions are grouped by the subsystem or pathway that their identifiers have in BiGG, VMH, KEGG or MetaCyc, so a group may be only a fragment of its pathway.

1. 5-Amino-2-oxopentanoate:2-oxoglutarate aminotransferase, EC 2.6.1.9
   2-Oxoglutarate + L-histidinol-phosphate <-> L-Glutamate + imidazole acetol-phosphate  (cytosol)
   Genes: NELON_RS07815

2. 1-(5-phospho-D-ribosyl)-ATP:diphosphate phospho-alpha-D-ribosyl-transferase, EC 2.4.2.17
   ATP + PRPP -> PPi + H+ + Phosphoribosyl-ATP  (cytosol)
   Genes: NELON_RS02605 or NELON_RS06225

3. Phosphoribosyl-ATP pyrophosphohydrolase, EC 3.6.1.31
   H2O + Phosphoribosyl-ATP -> PPi + 2 H+ + Phosphoribosyl-AMP  (cytosol)
   Genes: NELON_RS02530 and NELON_RS02535

4. 1-(5-phospho-D-ribosyl)-AMP 1,6-hydrolase, EC 3.5.4.19
   H2O + Phosphoribosyl-AMP <-> phosphoribosylformiminoaicar-phosphate  (cytosol)
   Genes: NELON_RS02530 and NELON_RS02535

5. N-(5'-Phospho-D-ribosylformimino)-5-amino-1- (5''-phospho-D-ribosyl)-4-imidazolecarboxamide ketol-isomerase, EC 5.3.1.16
   H+ + phosphoribosylformiminoaicar-phosphate <-> phosphoribulosylformimino-AICAR-phosphate  (cytosol)
   Genes: NELON_RS04425

6. Imidazole-glycerol-3-phosphate synthase, EC 2.4.2.-, 4.1.3.-, 4.3.2.10
   L-Glutamine + phosphoribulosylformimino-AICAR-phosphate -> L-Glutamate + 2 H+ + D-erythro-imidazol-glycerol-phosphate + AICAR  (cytosol)
   Genes: NELON_RS04420 and NELON_RS04435

7. D-erythro-1-(Imidazol-4-yl)glycerol 3-phosphate hydro-lyase, EC 4.2.1.19
   D-erythro-imidazol-glycerol-phosphate -> H2O + imidazole acetol-phosphate  (cytosol)
   Genes: NELON_RS07810

8. L-Histidinol-phosphate phosphohydrolase, EC 3.1.3.15
   H2O + L-histidinol-phosphate -> Phosphate + L-Histidinol  (cytosol)
   Genes: NELON_RS02210

9. L-Histidinol:NAD+ oxidoreductase, EC 1.1.1.23
   NAD + L-Histidinol <-> NADH + H+ + L-Histidinal  (cytosol)
   Genes: NELON_RS04925

10. L-Histidinal:NAD+ oxidoreductase, EC 1.1.1.23
   H2O + NAD + L-Histidinal -> NADH + 2 H+ + L-Histidine  (cytosol)
   Genes: NELON_RS04925

11. Imidazole acetaldehyde:NAD+ oxidoreductase, EC 1.2.1.3
   H2O + NAD + Imidazole acetaldehyde -> NADH + 2 H+ + 4-Imidazoleacetate  (cytosol)
   Genes: NELON_RS09240